1009464.3 (emmamglass/bacterialvaginosis_interactions): Arginine and proline metabolism
Organism: Gardnerella vaginalis HMP9231
14 reactions and 12 genes.
The model file names no subsystems; reactions are grouped by the subsystem or pathway that their identifiers have in BiGG, VMH, KEGG or MetaCyc, so a group may be only a fragment of its pathway.
Identifiers like vei:Veis_0353 are KEGG genes, often of other species, which seem to stand in for this genome's matching genes.

1. 4-Guanidinobutanamide amidohydrolase (rxn38142_c), EC 3.5.1.4
   4-Guanidinobutanamide + H2O → 4-Guanidinobutanoate + NH3  (cytosol)
   Genes: vei:Veis_0353 or lagg:B0E33_10030

2. Ornithine Decarboxylase (rxn31977_c), EC 4.1.1.17
   Ornithine + H+ → Putrescine + CO2  (cytosol)
   Genes: nsh:GXM_10276

3. Acetyl-Coa:Putrescine N-Acetyltransferase (rxn00855_c), EC 2.3.1.57
   Acetyl-CoA + Putrescine → N-Acetylputrescine + CoA + H+  (cytosol)
   Genes: frf:LO80_03075

4. L-Ornithine Ammonia-Lyase (Cyclizing; L-Proline-Forming) (rxn00471_c), EC 4.3.1.12
   Ornithine → L-Proline + NH3  (cytosol)
   Genes: car:cauri_1343

5. 1-pyrroline-5-carboxylate reductase (rxn38909_c), EC 1.5.1.2
   NADP + L-Proline ⇌ 1-Pyrroline-5-carboxylate + NADPH + 2 H+  (cytosol)
   Genes: gvh:HMPREF9231_0861

6. 1-pyrroline-5-carboxylate reductase (rxn38910_c), EC 1.5.1.2
   NAD + L-Proline ⇌ NADH + 2 H+ + 1-Pyrroline-5-carboxylate  (cytosol)
   Genes: gvh:HMPREF9231_0861

7. Proline Racemase (rxn00933_c), EC 5.1.1.4
   L-Proline → D-Proline  (cytosol)
   Genes: hdi:HDIA_0807

8. HPROa (rxn30397_c), EC 1.5.1.2
   trans-4-Hydroxy-L-proline + NAD ⇌ 3-Hydroxy-L-1-pyrroline-5-carboxylate + NADH + 2 H+  (cytosol)
   Genes: gvh:HMPREF9231_0861

9. L-hydroxyproline dehydrogenase (NADP) (rxn30398_c), EC 1.5.1.2
   NADP + trans-4-Hydroxy-L-proline ⇌ NADPH + 2 H+ + 3-Hydroxy-L-1-pyrroline-5-carboxylate  (cytosol)
   Genes: gvh:HMPREF9231_0861

10. rxn05124 (rxn05124_c), EC 1.4.3.-, 1.4.3.M3
   gamma-L-Glutamylputrescine + H2O + O2 → gamma-glutamyl-gamma-butyraldehyde + H2O2 + NH3  (cytosol)
   Genes: bac:BamMC406_5161

11. L-erythro-4-Hydroxyglutamate:2-oxoglutarate aminotransferase (rxn32253_c), EC 2.6.1.1, 2.6.1.23
   (2S,4R)-2-amino-4-hydroxypentanedioate + 2-Oxoglutarate ⇌ (2R)-2-hydroxy-4-oxopentanedioate + L-Glutamate  (cytosol)
   Genes: gvh:HMPREF9231_1230

12. ATP-L-glutamate 5-phosphotransferase (rxn38123_c), EC 2.7.2.11
   ATP + L-Glutamate ⇌ L-Glutamyl 5-phosphate + ADP  (cytosol)
   Genes: gvh:HMPREF9231_1231

13. Glutamate-5-Semialdehyde Dehydrogenase, Glyoxysome (rxn34567_c), EC 1.2.1.41
   NADPH + H+ + L-Glutamyl 5-phosphate → L-Glutamate5-semialdehyde + NADP + Phosphate  (cytosol)
   Genes: gvh:HMPREF9231_0705

14. Amino-Acid N-Acetyltransferase (rxn33610_c), EC 2.3.1.1
   Acetyl-CoA + L-Glutamate → N-Acetyl-L-glutamate + CoA + H+  (cytosol)
   Genes: cig:E7741_00380